A KEGG organism pathway
Organism: Acinetobacter baumannii LAC-4 (Prokaryotes > Bacteria > other Gammaproteobacteria > Acinetobacter)
Projected from a reference pathway through KEGG orthologs, so not all of it need apply to this organism.

[Reaction sequence 1 (genes listed for only part of it)]
1) Phenylacetic acid => Phenylacetyl-CoA. ATP + Phenylacetic acid + CoA <=> AMP + Diphosphate + Phenylacetyl-CoA (R02539, EC 6.2.1.30). Catalysed by phenylacetate-CoA ligase: ABLAC_21700.
2) Phenylacetyl-CoA => 2-(1,2-Epoxy-1,2-dihydrophenyl)acetyl-CoA. Phenylacetyl-CoA + Oxygen + NADPH + H+ <=> 2-(1,2-Epoxy-1,2-dihydrophenyl)acetyl-CoA + H2O + NADP+ (R09838, EC 1.14.13.149). Catalysed by ring-1,2-phenylacetyl-CoA epoxidase subunit PaaA: ABLAC_21610; ring-1,2-phenylacetyl-CoA epoxidase subunit PaaB: ABLAC_21620; ring-1,2-phenylacetyl-CoA epoxidase subunit PaaC: ABLAC_21630; ring-1,2-phenylacetyl-CoA epoxidase subunit PaaD: ABLAC_21640; ring-1,2-phenylacetyl-CoA epoxidase subunit PaaE: ABLAC_21650.
3) 2-(1,2-Epoxy-1,2-dihydrophenyl)acetyl-CoA <=> 2-Oxepin-2(3H)-ylideneacetyl-CoA (R09837, EC 5.3.3.18). Catalysed by 2-(1,2-epoxy-1,2-dihydrophenyl)acetyl-CoA isomerase: ABLAC_21670.
4) 2-Oxepin-2(3H)-ylideneacetyl-CoA => 3-Oxo-5,6-dehydrosuberyl-CoA semialdehyde. 2-Oxepin-2(3H)-ylideneacetyl-CoA + H2O <=> 3-Oxo-5,6-dehydrosuberyl-CoA semialdehyde (R09836, EC 3.3.2.12). Catalysed by oxepin-CoA hydrolase / 3-oxo-5,6-dehydrosuberyl-CoA semialdehyde dehydrogenase: ABLAC_21600.
5) 3-Oxo-5,6-dehydrosuberyl-CoA semialdehyde => 3-Oxo-5,6-dehydrosuberyl-CoA. 3-Oxo-5,6-dehydrosuberyl-CoA semialdehyde + NADP+ + H2O <=> 3-Oxo-5,6-dehydrosuberyl-CoA + NADPH + H+ (R09820, EC 1.2.1.91). Catalysed by oxepin-CoA hydrolase / 3-oxo-5,6-dehydrosuberyl-CoA semialdehyde dehydrogenase: ABLAC_21600.
6) 3-Oxo-5,6-dehydrosuberyl-CoA => 5-Carboxy-2-pentenoyl-CoA. 3-Oxo-5,6-dehydrosuberyl-CoA + CoA <=> 5-Carboxy-2-pentenoyl-CoA + Acetyl-CoA (R09839, EC 2.3.1.223). Catalysed by 2-(1,2-epoxy-1,2-dihydrophenyl)acetyl-CoA isomerase: ABLAC_21670.
7) 5-Carboxy-2-pentenoyl-CoA => (3S)-3-Hydroxyadipyl-CoA. 5-Carboxy-2-pentenoyl-CoA + H2O <=> (3S)-3-Hydroxyadipyl-CoA (R06942, EC 4.2.1.17). Catalysed by enoyl-CoA hydratase: ABLAC_21660, ABLAC_36460, ABLAC_22000.
8) (3S)-3-Hydroxyadipyl-CoA => 3-Oxoadipyl-CoA. (3S)-3-Hydroxyadipyl-CoA + NAD+ <=> 3-Oxoadipyl-CoA + NADH + H+ (R06941, EC 1.1.1.157). Catalysed by 3-hydroxybutyryl-CoA dehydrogenase: ABLAC_21680, ABLAC_21980.
9) 3-Oxoadipyl-CoA => Succinyl-CoA. Reaction R00829. No gene is listed for this step.

[Further reactions]
* trans-Cinnamate => cis-3-(3-Carboxyethenyl)-3,5-cyclohexadiene-1,2-diol. trans-Cinnamate + Oxygen + NADH + H+ <=> cis-3-(3-Carboxyethenyl)-3,5-cyclohexadiene-1,2-diol + NAD+ (R06783, EC 1.14.12.19). Catalysed by 3-phenylpropionate/trans-cinnamate dioxygenase ferredoxin reductase component: ABLAC_17170.
* Phenylpropanoate => cis-3-(Carboxy-ethyl)-3,5-cyclo-hexadiene-1,2-diol. Phenylpropanoate + Oxygen + NADH + H+ <=> cis-3-(Carboxy-ethyl)-3,5-cyclo-hexadiene-1,2-diol + NAD+ (R06782, EC 1.14.12.19). Catalysed by 3-phenylpropionate/trans-cinnamate dioxygenase ferredoxin reductase component: ABLAC_17170.
* Phenylacetyl-CoA => Phenylacetic acid. Phenylacetyl-CoA + H2O <=> Phenylacetic acid + CoA (R09840, EC 3.1.2.-). Catalysed by acyl-CoA thioesterase: ABLAC_21730.
* Phenylpyruvate <=> L-Phenylalanine. L-Phenylalanine + 2-Oxoglutarate <=> Phenylpyruvate + L-Glutamate (R00694, EC 2.6.1.1, 2.6.1.57, 2.6.1.9). Catalysed by aspartate aminotransferase: ABLAC_09640; histidinol-phosphate aminotransferase: ABLAC_31540; aromatic-amino-acid transaminase: ABLAC_36790.
* D-Phenylalanine => Phenylpyruvate. D-Phenylalanine + H2O + Quinone <=> Phenylpyruvate + Ammonia + Hydroquinone (R01374, EC 1.4.5.1). Catalysed by D-amino-acid dehydrogenase: ABLAC_15800, ABLAC_36560.
* Phenylpyruvate => 2-Hydroxyphenylacetate. Phenylpyruvate + Oxygen <=> 2-Hydroxyphenylacetate + CO2 (R01372, EC 1.13.11.27). Catalysed by 4-hydroxyphenylpyruvate dioxygenase: ABLAC_00630.
* Phenylacetaldehyde <=> Phenylacetic acid. Phenylacetaldehyde + NAD+ + H2O <=> Phenylacetic acid + NADH + H+ (R02536, EC 1.2.1.39). Catalysed by phenylacetaldehyde dehydrogenase: ABLAC_27270.
* 2-Phenylacetamide => Phenylacetic acid. 2-Phenylacetamide + H2O <=> Phenylacetic acid + Ammonia (R02540, EC 3.5.1.4). Catalysed by amidase: ABLAC_27390.
* L-Phenylalanine => 2-Phenylacetamide. L-Phenylalanine + Oxygen <=> 2-Phenylacetamide + CO2 (R00698, EC 1.11.1.21). Catalysed by catalase-peroxidase: ABLAC_33810.
* Phenethylamine <=> Phenylacetaldehyde. Phenethylamine + Oxygen + H2O <=> Phenylacetaldehyde + Ammonia + Hydrogen peroxide (R02613, EC 1.4.3.21). Catalysed by primary-amine oxidase: ABLAC_27290.

Name of this pathway: Phenylalanine metabolism - Acinetobacter baumannii LAC-4
KEGG pathway abal00360
Class: Metabolism > Amino acid metabolism
